One subsystem of AGORA2 Streptococcus mutans 5DC8, a genome-scale metabolic model of Streptococcus mutans 5DC8, version 2.01: 5 reactions and 9 genes.

reaction | equation | compartment | EC | gene rule | PMID
Aminobutyraldehyde Dehydrogenase | 4-Aminobutanal + H2O + NAD+ → 4-Aminobutanoate + 2 H+ + NADH | cytosol | 1.2.1.-, 1.2.1.19, 1.2.1.3 | I6L88_RS04405 or D816_RS05370 | -
beta-Alanyl-CoA cmmonia-lyase | beta-Alanyl-CoA ⇌ H+ + Ammonium + acryloyl-CoA(4-) | cytosol | - | WP_002262512.1 or D816_RS08230 | -
beta-Alanyl-N(pai)-methyl-L-histidine hydrolase | Anserine + H2O ⇌ 3-Methylhistidine + beta-alanine | cytosol | - | D816_RS02700 | -
N-(D-1-carboxyethyl)-beta-alanine:NAD+ oxidoreductase(beta-alanine-forming) | beta-Alanopine + H2O + NAD+ ⇌ beta-alanine + H+ + NADH + Pyruvate | cytosol | - | I6L88_RS04590 or D816_RS05550 | -
N-Acetyl-beta-alanine amidohydrolase | H2O + N-Acetyl-beta-alanine ⇌ Acetate + beta-alanine | cytosol | - | WP_011074509.1 or D816_RS07760 | -

Subsystem: Beta-alanine metabolism